Exchange in Pseudomonas aeruginosa UCBPP-PA14
Subsystem of iPau21_Payne2021 (morganskim2/GEMCM_2026), a genome-scale metabolic model of Pseudomonas aeruginosa UCBPP-PA14. It holds 164 reactions.

Boundary reactions, default, leaves the system: (R)-3-Hydroxybutanoate; 2-heptyl-3-hydroxy-4-quinolone; 2-keto-3-deoxygluconate; 2-Oxoglutarate; 4-Hydroxyphenylacetate; Acetate; Acetoacetate; Adenosine; Ala-Gln; Ala-His; ala-L-asp-L; Ala-Leu; ala-L-glu-L; ala-L-Thr-L; Allantoin; Aminoethanol; Amylotriose; Arsenate; Arsenite; BET; butanesulfonate; Butyrate; Ca2+; Cbl; Cd2+; Choline; chromate; Citrate; Cl-; CO2; Co2+; Cu2+; Cyanate; Cys-Gly; L-Cystine; Cytidine; Cytosine; D-Alanine; Deoxyadenosine; Deoxycytidine; Deoxyguanosine; Deoxyinosine; Deoxyuridine; D-Fructose; D-fructose-6-phosphate; D-Galactonate; D-Galacturonate; D-Glucarate; D-Glucose; D-glucose-6-phosphate; D-Lactate; D-Lyxitol; D-Malate; D-Methionine; D-Mucic acid; D-Ribose; D-Serine; ethanesulfonate; Fe2+; fe3; Ferrichrome; Fumarate; Galactose; Glucuronate; gly-asn-L; gly-asp-L; Glycerol; Glycerol-3-phosphate; Glycine; Glycolate; Gly-Cys; Gly-Gln; gly-glu-L; Gly-Leu; Gly-Met; Gly-Phe; gly-pro-L; Gly-Tyr; H+; H2O; H2S2O3; hexanesulfonate; Hg2+; HYXN; Inosine; Isethionate; K+; 5'-Deoxyadenosine; L-Alanine; L-alanylglycine; L-Arabinose; L-Arginine; L-Asparagine; L-Aspartate; L-Cysteate; L-Cysteine; L-Glutamate; L-Glutamine; L-Histidine; L-Inositol; L-Isoleucine; L-Lactate; L-Leucine; L-Lysine; L-Malate; L-Methionine; L-methionine R-oxide; L-Methionine S-oxide; L-Phenylalanine; L-Proline; L-Serine; L-Threonine; L-Tryptophan; L-Tyrosine; L-Valine; Malonate; Maltohexaose; Maltose; methanesulfonate; met-L-ala-L; Mg; Mn2+; Molybdate; MOPS; Na+; N-Acetyl-D-glucosamine; NH3; Ni2+; Nitrate; Nitrite; N2; O2; Ornithine; Pb; Phosphate; PPi; Propionate; Putrescine; Pyruvate; Sorbitol; Spermidine; Succinate; Sulfate; Sulfoacetate; Taurine; Thiamin; Thymidine; Thyminose; trans-4-Hydroxy-L-proline; Uracil.
Boundary reactions, default, leaves the system: Urea; Uridine; Vitamin B12; Vitamin B12r; XAN; Xylitol; Xylose; Zn2+; cis-Aconitate; Glucose-1-phosphate; D-Mannitol; Itaconate; Urocanate; GABA.